A KEGG organism pathway
Organism: Numida meleagris (helmeted guineafowl) (Eukaryotes > Animals > Birds > Galliformes) (part 1 of 2)
Genes are placed on KEGG's reference pathway by orthology. The organism may not use every step.

[Reaction sequence 1]
(1) Acetyl-[acyl-carrier protein] + Malonyl-[acyl-carrier protein] => Acetoacetyl-[acp]. Acetyl-[acyl-carrier protein] + Malonyl-[acyl-carrier protein] <=> Acetoacetyl-[acp] + CO2 + Acyl-carrier protein (R04355, EC 2.3.1.179, 2.3.1.85). Catalysed by fatty acid synthase, animal type: FASN (110407258); 3-oxoacyl-[acyl-carrier-protein] synthase II: OXSM (110393879).
(2) Acetoacetyl-[acp] => (3R)-3-Hydroxybutanoyl-[acyl-carrier protein]. (3R)-3-Hydroxybutanoyl-[acyl-carrier protein] + NADP+ <=> Acetoacetyl-[acp] + NADPH + H+ (R04533, EC 2.3.1.85, 1.1.1.-). Catalysed by fatty acid synthase, animal type: FASN; carbonyl reductase 4 / 3-oxoacyl-[acyl-carrier protein] reductase beta subunit: CBR4 (110397753).
(3) (3R)-3-Hydroxybutanoyl-[acyl-carrier protein] => But-2-enoyl-[acyl-carrier protein]. (3R)-3-Hydroxybutanoyl-[acyl-carrier protein] <=> But-2-enoyl-[acyl-carrier protein] + H2O (R04428, EC 2.3.1.85, 4.2.1.-). Catalysed by fatty acid synthase, animal type: FASN; 3-hydroxyacyl-thioester dehydratase, animal type: 110404841.
(4) But-2-enoyl-[acyl-carrier protein] => Butyryl-[acp]. Butyryl-[acp] + NADP+ <=> But-2-enoyl-[acyl-carrier protein] + NADPH + H+ (R04430, EC 2.3.1.85, 1.3.1.-). Catalysed by fatty acid synthase, animal type: FASN; mitochondrial enoyl-[acyl-carrier protein] reductase / trans-2-enoyl-CoA reductase: MECR (110387480).
(5) Butyryl-[acp] + Malonyl-[acyl-carrier protein] => 3-Oxohexanoyl-[acp]. Butyryl-[acp] + Malonyl-[acyl-carrier protein] <=> 3-Oxohexanoyl-[acp] + CO2 + Acyl-carrier protein (R04952, EC 2.3.1.179, 2.3.1.85). Catalysed by fatty acid synthase, animal type: FASN; 3-oxoacyl-[acyl-carrier-protein] synthase II: OXSM.
(6) 3-Oxohexanoyl-[acp] => (3R)-3-Hydroxyhexanoyl-[acyl-carrier protein]. (3R)-3-Hydroxyhexanoyl-[acyl-carrier protein] + NADP+ <=> 3-Oxohexanoyl-[acp] + NADPH + H+ (R04953, EC 2.3.1.85, 1.1.1.-). Catalysed by fatty acid synthase, animal type: FASN; carbonyl reductase 4 / 3-oxoacyl-[acyl-carrier protein] reductase beta subunit: CBR4.
(7) (3R)-3-Hydroxyhexanoyl-[acyl-carrier protein] => trans-Hex-2-enoyl-[acp]. (3R)-3-Hydroxyhexanoyl-[acyl-carrier protein] <=> trans-Hex-2-enoyl-[acp] + H2O (R04954, EC 2.3.1.85, 4.2.1.-). Catalysed by fatty acid synthase, animal type: FASN; 3-hydroxyacyl-thioester dehydratase, animal type: 110404841.
(8) trans-Hex-2-enoyl-[acp] => Hexanoyl-[acp]. Hexanoyl-[acp] + NADP+ <=> trans-Hex-2-enoyl-[acp] + NADPH + H+ (R04956, EC 2.3.1.85, 1.3.1.-). Catalysed by fatty acid synthase, animal type: FASN; mitochondrial enoyl-[acyl-carrier protein] reductase / trans-2-enoyl-CoA reductase: MECR.
(9) Hexanoyl-[acp] + Malonyl-[acyl-carrier protein] => 3-Oxooctanoyl-[acp]. Hexanoyl-[acp] + Malonyl-[acyl-carrier protein] <=> 3-Oxooctanoyl-[acp] + CO2 + Acyl-carrier protein (R04957, EC 2.3.1.179, 2.3.1.85). Catalysed by fatty acid synthase, animal type: FASN; 3-oxoacyl-[acyl-carrier-protein] synthase II: OXSM.
(10) 3-Oxooctanoyl-[acp] => (3R)-3-Hydroxyoctanoyl-[acyl-carrier protein]. (3R)-3-Hydroxyoctanoyl-[acyl-carrier protein] + NADP+ <=> 3-Oxooctanoyl-[acp] + NADPH + H+ (R04536, EC 2.3.1.85, 1.1.1.-). Catalysed by fatty acid synthase, animal type: FASN; carbonyl reductase 4 / 3-oxoacyl-[acyl-carrier protein] reductase beta subunit: CBR4.
(11) (3R)-3-Hydroxyoctanoyl-[acyl-carrier protein] => trans-Oct-2-enoyl-[acp]. (3R)-3-Hydroxyoctanoyl-[acyl-carrier protein] <=> trans-Oct-2-enoyl-[acp] + H2O (R04537, EC 2.3.1.85, 4.2.1.-). Catalysed by fatty acid synthase, animal type: FASN; 3-hydroxyacyl-thioester dehydratase, animal type: 110404841.
(12) trans-Oct-2-enoyl-[acp] => Octanoyl-[acp]. Octanoyl-[acp] + NADP+ <=> trans-Oct-2-enoyl-[acp] + NADPH + H+ (R04959, EC 2.3.1.85, 1.3.1.-). Catalysed by fatty acid synthase, animal type: FASN; mitochondrial enoyl-[acyl-carrier protein] reductase / trans-2-enoyl-CoA reductase: MECR.
(13) Octanoyl-[acp] + Malonyl-[acyl-carrier protein] => 3-Oxodecanoyl-[acp]. Octanoyl-[acp] + Malonyl-[acyl-carrier protein] <=> 3-Oxodecanoyl-[acp] + CO2 + Acyl-carrier protein (R04960, EC 2.3.1.179, 2.3.1.85). Catalysed by fatty acid synthase, animal type: FASN; 3-oxoacyl-[acyl-carrier-protein] synthase II: OXSM.
(14) 3-Oxodecanoyl-[acp] => (3R)-3-Hydroxydecanoyl-[acyl-carrier protein]. (3R)-3-Hydroxydecanoyl-[acyl-carrier protein] + NADP+ <=> 3-Oxodecanoyl-[acp] + NADPH (R04534, EC 2.3.1.85, 1.1.1.-). Catalysed by fatty acid synthase, animal type: FASN; carbonyl reductase 4 / 3-oxoacyl-[acyl-carrier protein] reductase beta subunit: CBR4.
(15) (3R)-3-Hydroxydecanoyl-[acyl-carrier protein] => trans-Dec-2-enoyl-[acp]. (3R)-3-Hydroxydecanoyl-[acyl-carrier protein] <=> trans-Dec-2-enoyl-[acp] + H2O (R04535, EC 2.3.1.85, 4.2.1.-). Catalysed by fatty acid synthase, animal type: FASN; 3-hydroxyacyl-thioester dehydratase, animal type: 110404841.
(16) trans-Dec-2-enoyl-[acp] => Decanoyl-[acp]. Decanoyl-[acp] + NADP+ <=> trans-Dec-2-enoyl-[acp] + NADPH + H+ (R04962, EC 2.3.1.85, 1.3.1.-). Catalysed by fatty acid synthase, animal type: FASN; mitochondrial enoyl-[acyl-carrier protein] reductase / trans-2-enoyl-CoA reductase: MECR.
(17) Decanoyl-[acp] + Malonyl-[acyl-carrier protein] => 3-Oxododecanoyl-[acp]. Decanoyl-[acp] + Malonyl-[acyl-carrier protein] <=> 3-Oxododecanoyl-[acp] + CO2 + Acyl-carrier protein (R04963, EC 2.3.1.179, 2.3.1.85). Catalysed by fatty acid synthase, animal type: FASN; 3-oxoacyl-[acyl-carrier-protein] synthase II: OXSM.
(18) 3-Oxododecanoyl-[acp] => (3R)-3-Hydroxydodecanoyl-[acyl-carrier protein]. (3R)-3-Hydroxydodecanoyl-[acyl-carrier protein] + NADP+ <=> 3-Oxododecanoyl-[acp] + NADPH + H+ (R04964, EC 2.3.1.85, 1.1.1.-). Catalysed by fatty acid synthase, animal type: FASN; carbonyl reductase 4 / 3-oxoacyl-[acyl-carrier protein] reductase beta subunit: CBR4.
(19) (3R)-3-Hydroxydodecanoyl-[acyl-carrier protein] => trans-Dodec-2-enoyl-[acp]. (3R)-3-Hydroxydodecanoyl-[acyl-carrier protein] <=> trans-Dodec-2-enoyl-[acp] + H2O (R04965, EC 2.3.1.85, 4.2.1.-). Catalysed by fatty acid synthase, animal type: FASN; 3-hydroxyacyl-thioester dehydratase, animal type: 110404841.
(20) trans-Dodec-2-enoyl-[acp] => Dodecanoyl-[acyl-carrier protein]. Dodecanoyl-[acyl-carrier protein] + NADP+ <=> trans-Dodec-2-enoyl-[acp] + NADPH + H+ (R04725, EC 2.3.1.85, 1.3.1.-). Catalysed by fatty acid synthase, animal type: FASN; mitochondrial enoyl-[acyl-carrier protein] reductase / trans-2-enoyl-CoA reductase: MECR.
(21) Dodecanoyl-[acyl-carrier protein] + Malonyl-[acyl-carrier protein] => 3-Oxotetradecanoyl-[acp]. Dodecanoyl-[acyl-carrier protein] + Malonyl-[acyl-carrier protein] <=> 3-Oxotetradecanoyl-[acp] + CO2 + Acyl-carrier protein (R04726, EC 2.3.1.179, 2.3.1.85). Catalysed by fatty acid synthase, animal type: FASN; 3-oxoacyl-[acyl-carrier-protein] synthase II: OXSM.
(22) 3-Oxotetradecanoyl-[acp] => (3R)-3-Hydroxytetradecanoyl-[acyl-carrier protein]. (3R)-3-Hydroxytetradecanoyl-[acyl-carrier protein] + NADP+ <=> 3-Oxotetradecanoyl-[acp] + NADPH + H+ (R04566, EC 2.3.1.85, 1.1.1.-). Catalysed by fatty acid synthase, animal type: FASN; carbonyl reductase 4 / 3-oxoacyl-[acyl-carrier protein] reductase beta subunit: CBR4.
(23) (3R)-3-Hydroxytetradecanoyl-[acyl-carrier protein] => trans-Tetradec-2-enoyl-[acp]. (3R)-3-Hydroxytetradecanoyl-[acyl-carrier protein] <=> trans-Tetradec-2-enoyl-[acp] + H2O (R04568, EC 2.3.1.85, 4.2.1.-). Catalysed by fatty acid synthase, animal type: FASN; 3-hydroxyacyl-thioester dehydratase, animal type: 110404841.
(24) trans-Tetradec-2-enoyl-[acp] => Tetradecanoyl-[acp]. Tetradecanoyl-[acp] + NADP+ <=> trans-Tetradec-2-enoyl-[acp] + NADPH + H+ (R04967, EC 2.3.1.85, 1.3.1.-). Catalysed by fatty acid synthase, animal type: FASN; mitochondrial enoyl-[acyl-carrier protein] reductase / trans-2-enoyl-CoA reductase: MECR.
(25) Tetradecanoyl-[acp] + Malonyl-[acyl-carrier protein] => 3-Oxohexadecanoyl-[acp]. Tetradecanoyl-[acp] + Malonyl-[acyl-carrier protein] <=> 3-Oxohexadecanoyl-[acp] + CO2 + Acyl-carrier protein (R04968, EC 2.3.1.179, 2.3.1.85). Catalysed by fatty acid synthase, animal type: FASN; 3-oxoacyl-[acyl-carrier-protein] synthase II: OXSM.
(26) 3-Oxohexadecanoyl-[acp] => (3R)-3-Hydroxypalmitoyl-[acyl-carrier protein]. (3R)-3-Hydroxypalmitoyl-[acyl-carrier protein] + NADP+ <=> 3-Oxohexadecanoyl-[acp] + NADPH + H+ (R04543, EC 2.3.1.85, 1.1.1.-). Catalysed by fatty acid synthase, animal type: FASN; carbonyl reductase 4 / 3-oxoacyl-[acyl-carrier protein] reductase beta subunit: CBR4.
(27) (3R)-3-Hydroxypalmitoyl-[acyl-carrier protein] => trans-Hexadec-2-enoyl-[acp]. (3R)-3-Hydroxypalmitoyl-[acyl-carrier protein] <=> trans-Hexadec-2-enoyl-[acp] + H2O (R04544, EC 2.3.1.85, 4.2.1.-). Catalysed by fatty acid synthase, animal type: FASN; 3-hydroxyacyl-thioester dehydratase, animal type: 110404841.
(28) trans-Hexadec-2-enoyl-[acp] => Hexadecanoyl-[acp]. Hexadecanoyl-[acp] + NADP+ <=> trans-Hexadec-2-enoyl-[acp] + NADPH + H+ (R04970, EC 2.3.1.85, 1.3.1.-). Catalysed by fatty acid synthase, animal type: FASN; mitochondrial enoyl-[acyl-carrier protein] reductase / trans-2-enoyl-CoA reductase: MECR.

[Reaction sequence 2]
(1) Palmitoyl-CoA => trans-Hexadec-2-enoyl-CoA. Palmitoyl-CoA + FAD <=> trans-Hexadec-2-enoyl-CoA + FADH2 (R01279, EC 1.3.3.6, 1.3.8.7, 1.3.8.8). Catalysed by acyl-CoA oxidase: ACOX3 (110398066), ACOX1 (110407463); acyl-CoA dehydrogenase: ACADM (110391998); long-chain-acyl-CoA dehydrogenase: ACADL (110399290).
(2) trans-Hexadec-2-enoyl-CoA <=> (S)-3-Hydroxyhexadecanoyl-CoA. (S)-3-Hydroxyhexadecanoyl-CoA <=> trans-Hexadec-2-enoyl-CoA + H2O (R04738, EC 4.2.1.17). Catalysed by enoyl-CoA hydratase: ECHS1 (110390486); enoyl-CoA hydratase / 3-hydroxyacyl-CoA dehydrogenase / 3,2-trans-enoyl-CoA isomerase: EHHADH (110398159); enoyl-CoA hydratase / long-chain 3-hydroxyacyl-CoA dehydrogenase: HADHA (110397114).
(3) (S)-3-Hydroxyhexadecanoyl-CoA <=> 3-Oxopalmitoyl-CoA. (S)-3-Hydroxyhexadecanoyl-CoA + NAD+ <=> 3-Oxopalmitoyl-CoA + NADH + H+ (R04737, EC 1.1.1.211, 1.1.1.35). Catalysed by 3-hydroxyacyl-CoA dehydrogenase: HADH (110398347); enoyl-CoA hydratase / 3-hydroxyacyl-CoA dehydrogenase / 3,2-trans-enoyl-CoA isomerase: EHHADH; enoyl-CoA hydratase / long-chain 3-hydroxyacyl-CoA dehydrogenase: HADHA.
(4) 3-Oxopalmitoyl-CoA <=> Tetradecanoyl-CoA + Acetyl-CoA. Tetradecanoyl-CoA + Acetyl-CoA <=> CoA + 3-Oxopalmitoyl-CoA (R03991, EC 2.3.1.16). Catalysed by acetyl-CoA acyltransferase 2: ACAA2 (110390054); acetyl-CoA acyltransferase: HADHB (110397115); acetyl-CoA acyltransferase 1: ACAA1 (110394676).
(5) Tetradecanoyl-CoA => trans-Tetradec-2-enoyl-CoA. Tetradecanoyl-CoA + FAD <=> trans-Tetradec-2-enoyl-CoA + FADH2 (R03990, EC 1.3.3.6, 1.3.8.7, 1.3.8.8). Catalysed by acyl-CoA oxidase: ACOX3, ACOX1; acyl-CoA dehydrogenase: ACADM; long-chain-acyl-CoA dehydrogenase: ACADL.
(6) trans-Tetradec-2-enoyl-CoA <=> (S)-3-Hydroxytetradecanoyl-CoA. (S)-3-Hydroxytetradecanoyl-CoA <=> trans-Tetradec-2-enoyl-CoA + H2O (R04740, EC 4.2.1.17). Catalysed by enoyl-CoA hydratase: ECHS1; enoyl-CoA hydratase / 3-hydroxyacyl-CoA dehydrogenase / 3,2-trans-enoyl-CoA isomerase: EHHADH; enoyl-CoA hydratase / long-chain 3-hydroxyacyl-CoA dehydrogenase: HADHA.
(7) (S)-3-Hydroxytetradecanoyl-CoA <=> 3-Oxotetradecanoyl-CoA. (S)-3-Hydroxytetradecanoyl-CoA + NAD+ <=> 3-Oxotetradecanoyl-CoA + NADH (R04739, EC 1.1.1.211, 1.1.1.35). Catalysed by 3-hydroxyacyl-CoA dehydrogenase: HADH; enoyl-CoA hydratase / 3-hydroxyacyl-CoA dehydrogenase / 3,2-trans-enoyl-CoA isomerase: EHHADH; enoyl-CoA hydratase / long-chain 3-hydroxyacyl-CoA dehydrogenase: HADHA.
(8) 3-Oxotetradecanoyl-CoA <=> Lauroyl-CoA + Acetyl-CoA. Lauroyl-CoA + Acetyl-CoA <=> CoA + 3-Oxotetradecanoyl-CoA (R03858, EC 2.3.1.16). Catalysed by acetyl-CoA acyltransferase 2: ACAA2; acetyl-CoA acyltransferase: HADHB; acetyl-CoA acyltransferase 1: ACAA1.
(9) Lauroyl-CoA => 2-trans-Dodecenoyl-CoA. Lauroyl-CoA + FAD <=> 2-trans-Dodecenoyl-CoA + FADH2 (R03857, EC 1.3.3.6, 1.3.8.7, 1.3.8.8). Catalysed by acyl-CoA oxidase: ACOX3, ACOX1; acyl-CoA dehydrogenase: ACADM; long-chain-acyl-CoA dehydrogenase: ACADL.
(10) 2-trans-Dodecenoyl-CoA <=> (S)-3-Hydroxydodecanoyl-CoA. (S)-3-Hydroxydodecanoyl-CoA <=> 2-trans-Dodecenoyl-CoA + H2O (R04170, EC 4.2.1.17). Catalysed by enoyl-CoA hydratase: ECHS1; enoyl-CoA hydratase / 3-hydroxyacyl-CoA dehydrogenase / 3,2-trans-enoyl-CoA isomerase: EHHADH; enoyl-CoA hydratase / long-chain 3-hydroxyacyl-CoA dehydrogenase: HADHA.
(11) (S)-3-Hydroxydodecanoyl-CoA <=> 3-Oxododecanoyl-CoA. (S)-3-Hydroxydodecanoyl-CoA + NAD+ <=> 3-Oxododecanoyl-CoA + NADH + H+ (R04741, EC 1.1.1.211, 1.1.1.35). Catalysed by 3-hydroxyacyl-CoA dehydrogenase: HADH; enoyl-CoA hydratase / 3-hydroxyacyl-CoA dehydrogenase / 3,2-trans-enoyl-CoA isomerase: EHHADH; enoyl-CoA hydratase / long-chain 3-hydroxyacyl-CoA dehydrogenase: HADHA.
(12) 3-Oxododecanoyl-CoA <=> Decanoyl-CoA + Acetyl-CoA. Decanoyl-CoA + Acetyl-CoA <=> CoA + 3-Oxododecanoyl-CoA (R04742, EC 2.3.1.16). Catalysed by acetyl-CoA acyltransferase 2: ACAA2; acetyl-CoA acyltransferase: HADHB; acetyl-CoA acyltransferase 1: ACAA1.
(13) Decanoyl-CoA => trans-Dec-2-enoyl-CoA. Decanoyl-CoA + FAD <=> trans-Dec-2-enoyl-CoA + FADH2 (R04754, EC 1.3.3.6, 1.3.8.7, 1.3.8.8). Catalysed by acyl-CoA oxidase: ACOX3, ACOX1; acyl-CoA dehydrogenase: ACADM; long-chain-acyl-CoA dehydrogenase: ACADL.
(14) trans-Dec-2-enoyl-CoA <=> (S)-Hydroxydecanoyl-CoA. (S)-Hydroxydecanoyl-CoA <=> trans-Dec-2-enoyl-CoA + H2O (R04744, EC 4.2.1.17). Catalysed by enoyl-CoA hydratase: ECHS1; enoyl-CoA hydratase / 3-hydroxyacyl-CoA dehydrogenase / 3,2-trans-enoyl-CoA isomerase: EHHADH; enoyl-CoA hydratase / long-chain 3-hydroxyacyl-CoA dehydrogenase: HADHA.
(15) (S)-Hydroxydecanoyl-CoA <=> 3-Oxodecanoyl-CoA. (S)-Hydroxydecanoyl-CoA + NAD+ <=> 3-Oxodecanoyl-CoA + NADH + H+ (R04743, EC 1.1.1.211, 1.1.1.35). Catalysed by 3-hydroxyacyl-CoA dehydrogenase: HADH; enoyl-CoA hydratase / 3-hydroxyacyl-CoA dehydrogenase / 3,2-trans-enoyl-CoA isomerase: EHHADH; enoyl-CoA hydratase / long-chain 3-hydroxyacyl-CoA dehydrogenase: HADHA.
(16) 3-Oxodecanoyl-CoA <=> Octanoyl-CoA + Acetyl-CoA. Octanoyl-CoA + Acetyl-CoA <=> CoA + 3-Oxodecanoyl-CoA (R03778, EC 2.3.1.16). Catalysed by acetyl-CoA acyltransferase 2: ACAA2; acetyl-CoA acyltransferase: HADHB; acetyl-CoA acyltransferase 1: ACAA1.
(17) Octanoyl-CoA => trans-Oct-2-enoyl-CoA. Octanoyl-CoA + FAD <=> trans-Oct-2-enoyl-CoA + FADH2 (R03777, EC 1.3.3.6, 1.3.8.7, 1.3.8.8). Catalysed by acyl-CoA oxidase: ACOX3, ACOX1; acyl-CoA dehydrogenase: ACADM; long-chain-acyl-CoA dehydrogenase: ACADL.
(18) trans-Oct-2-enoyl-CoA <=> (S)-3-Hydroxyoctanoyl-CoA. (S)-3-Hydroxyoctanoyl-CoA <=> trans-Oct-2-enoyl-CoA + H2O (R04746, EC 4.2.1.17). Catalysed by enoyl-CoA hydratase: ECHS1; enoyl-CoA hydratase / 3-hydroxyacyl-CoA dehydrogenase / 3,2-trans-enoyl-CoA isomerase: EHHADH; enoyl-CoA hydratase / long-chain 3-hydroxyacyl-CoA dehydrogenase: HADHA.
(19) (S)-3-Hydroxyoctanoyl-CoA <=> 3-Oxooctanoyl-CoA. (S)-3-Hydroxyoctanoyl-CoA + NAD+ <=> 3-Oxooctanoyl-CoA + NADH + H+ (R04745, EC 1.1.1.211, 1.1.1.35). Catalysed by 3-hydroxyacyl-CoA dehydrogenase: HADH; enoyl-CoA hydratase / 3-hydroxyacyl-CoA dehydrogenase / 3,2-trans-enoyl-CoA isomerase: EHHADH; enoyl-CoA hydratase / long-chain 3-hydroxyacyl-CoA dehydrogenase: HADHA.
(20) 3-Oxooctanoyl-CoA <=> Hexanoyl-CoA + Acetyl-CoA. Hexanoyl-CoA + Acetyl-CoA <=> CoA + 3-Oxooctanoyl-CoA (R04747, EC 2.3.1.16). Catalysed by acetyl-CoA acyltransferase 2: ACAA2; acetyl-CoA acyltransferase: HADHB; acetyl-CoA acyltransferase 1: ACAA1.
(21) Hexanoyl-CoA => trans-Hex-2-enoyl-CoA. Hexanoyl-CoA + FAD <=> trans-Hex-2-enoyl-CoA + FADH2 (R04751, EC 1.3.3.6, 1.3.8.1, 1.3.8.5, 1.3.8.7, 1.3.8.8). Catalysed by acyl-CoA oxidase: ACOX3, ACOX1; butyryl-CoA dehydrogenase: ACADS (110406474); acyl-CoA dehydrogenase: ACADM; long-chain-acyl-CoA dehydrogenase: ACADL; short-chain 2-methylacyl-CoA dehydrogenase: ACADSB (110399180).
(22) trans-Hex-2-enoyl-CoA <=> (S)-Hydroxyhexanoyl-CoA. (S)-Hydroxyhexanoyl-CoA <=> trans-Hex-2-enoyl-CoA + H2O (R04749, EC 4.2.1.17). Catalysed by enoyl-CoA hydratase: ECHS1; enoyl-CoA hydratase / 3-hydroxyacyl-CoA dehydrogenase / 3,2-trans-enoyl-CoA isomerase: EHHADH; enoyl-CoA hydratase / long-chain 3-hydroxyacyl-CoA dehydrogenase: HADHA.
(23) (S)-Hydroxyhexanoyl-CoA <=> 3-Oxohexanoyl-CoA. (S)-Hydroxyhexanoyl-CoA + NAD+ <=> 3-Oxohexanoyl-CoA + NADH + H+ (R04748, EC 1.1.1.211, 1.1.1.35). Catalysed by 3-hydroxyacyl-CoA dehydrogenase: HADH; enoyl-CoA hydratase / 3-hydroxyacyl-CoA dehydrogenase / 3,2-trans-enoyl-CoA isomerase: EHHADH; enoyl-CoA hydratase / long-chain 3-hydroxyacyl-CoA dehydrogenase: HADHA.
(24) 3-Oxohexanoyl-CoA <=> Butanoyl-CoA + Acetyl-CoA. Acetyl-CoA + Butanoyl-CoA <=> CoA + 3-Oxohexanoyl-CoA (R01177, EC 2.3.1.16, 2.3.1.9). Catalysed by acetyl-CoA C-acetyltransferase: ACAT1 (110389611), ACAT2 (110395868); acetyl-CoA acyltransferase 2: ACAA2; acetyl-CoA acyltransferase: HADHB; acetyl-CoA acyltransferase 1: ACAA1.

The pathway described above: Fatty acid metabolism - Numida meleagris (helmeted guineafowl)
KEGG pathway nmel01212
Class: Pathway map
